SRR9206047.asm1 (Gibbons-Lab/2021_microbiome_course_data): Glycerophospholipid metabolism
Organism: an organism or community that the file does not name
110 reactions and 21 genes.
The model file names no subsystems; reactions are grouped by the subsystem or pathway that their identifiers have in BiGG, VMH, KEGG or MetaCyc, so a group may be only a fragment of its pathway.

- 2-Acyl-sn-glycero-3-phosphoethanolamine (n-C14:0) + ATP + Tetradecanoate (n-C14:0) => AMP + Phosphatidylethanolamine (ditetradecanoyl, n-C14:0) + Diphosphate in the cytosol. 2-acyl-glycerophospho-ethanolamine acyltransferase (n-C14:0), encoded by k141_136_124 or k141_85_203.
- 2-Acyl-sn-glycero-3-phosphoethanolamine (n-C16:0) + ATP + Hexadecanoate (n-C16:0) => AMP + Phosphatidylethanolamine (dihexadecanoyl, n-C16:0) + Diphosphate in the cytosol. 2-acyl-glycerophospho-ethanolamine acyltransferase (n-C16:0) (EC 2.3.1.40), encoded by k141_136_124 or k141_85_203.
- 2-Acyl-sn-glycero-3-phosphoethanolamine (n-C18:0) + ATP + Octadecanoate (n-C18:0) => AMP + Phosphatidylethanolamine (dioctadecanoyl, n-C18:0) + Diphosphate in the cytosol. 2-acyl-glycerophospho-ethanolamine acyltransferase (n-C18:0) (EC 2.3.1.40), encoded by k141_136_124 or k141_85_203.
- 2-Acyl-sn-glycero-3-phosphoethanolamine (n-C18:1) + ATP + Octadecenoate (n-C18:1) => AMP + Phosphatidylethanolamine (dioctadec-11-enoyl, n-C18:1) + Diphosphate in the cytosol. 2-acyl-glycerophospho-ethanolamine acyltransferase (n-C18:1), encoded by k141_136_124 or k141_85_203.
- 2-Acyl-sn-glycero-3-phosphoglycerol (n-C18:1) + ATP + Octadecenoate (n-C18:1) => AMP + Phosphatidylglycerol (dioctadec-11-enoyl, n-C18:1) + Diphosphate in the cytosol. 2-acyl-glycerophospho-glycerol acyltransferase (n-C18:1), encoded by k141_136_124 or k141_85_203.
- Dodecanoyl-ACP (n-C12:0ACP) + H+ + Phosphate => Acyl carrier protein + Dodecanoly-phosphate (n-C12:0) in the cytosol. Acyl-(acyl carrier protein):phosphate acyltransferase (C12:0), encoded by k141_173_59.
- Dodecanoly-phosphate (n-C12:0) + H2O => Dodecanoate (n-C12:0) + 2 H+ + Phosphate in the cytosol. Acylphosphatase (C12:0), no gene assigned.
- 2-Acyl-sn-glycero-3-phosphoethanolamine (n-C12:0) + ATP + Dodecanoate (n-C12:0) => AMP + Phosphatidylethanolamine (didodecanoyl, n-C12:0) + Diphosphate in the cytosol. 2-acyl-glycerophospho-ethanolamine acyltransferase (n-C12:0), encoded by k141_136_124 or k141_85_203.
- 2-Acyl-sn-glycero-3-phosphoglycerol (n-C12:0) + ATP + Dodecanoate (n-C12:0) => AMP + Phosphatidylglycerol (didodecanoyl, n-C12:0) + Diphosphate in the cytosol. 2-acyl-glycerophospho-glycerol acyltransferase (n-C12:0), encoded by k141_136_124 or k141_85_203.
- H+ + Phosphate + Cis-tetradec-7-enoyl-[acyl-carrier protein] (n-C14:1) => Acyl carrier protein + Tetradecanoyl-phosphate (n-C14:1) in the cytosol. Acyl-(acyl carrier protein):phosphate acyltransferase (C14:1), encoded by k141_173_59.
- H2O + Tetradecanoyl-phosphate (n-C14:1) => 2 H+ + Phosphate + Tetradecenoate (n-C14:1) in the cytosol. Acylphosphatase (C14:1), no gene assigned.
- 2-Acyl-sn-glycero-3-phosphoethanolamine (n-C14:1) + ATP + Tetradecenoate (n-C14:1) => AMP + Phosphatidylethanolamine (ditetradec-7-enoyl, n-C14:1) + Diphosphate in the cytosol. 2-acyl-glycerophospho-ethanolamine acyltransferase (n-C14:1), encoded by k141_136_124 or k141_85_203.
- 2-Acyl-sn-glycero-3-phosphoglycerol (n-C14:1) + ATP + Tetradecenoate (n-C14:1) => AMP + Phosphatidylglycerol (ditetradec-7-enoyl, n-C14:1) + Diphosphate in the cytosol. 2-acyl-glycerophospho-glycerol acyltransferase (n-C14:1), encoded by k141_136_124 or k141_85_203.
- H+ + Cis-hexadec-9-enoyl-[acyl-carrier protein] (n-C16:1) + Phosphate => Acyl carrier protein + Hexadecanoyl-phosphate (n-C16:1) in the cytosol. Acyl-(acyl carrier protein):phosphate acyltransferase (C16:1), encoded by k141_173_59.
- H2O + Hexadecanoyl-phosphate (n-C16:1) => 2 H+ + Hexadecenoate (n-C16:1) + Phosphate in the cytosol. Acylphosphatase (C16:1), no gene assigned.
- 2-Acyl-sn-glycero-3-phosphoethanolamine (n-C16:1) + ATP + Hexadecenoate (n-C16:1) => AMP + Phosphatidylethanolamine (dihexadec-9enoyl, n-C16:1) + Diphosphate in the cytosol. 2-acyl-glycerophospho-ethanolamine acyltransferase (n-C16:1), encoded by k141_136_124 or k141_85_203.
- 2-Acyl-sn-glycero-3-phosphoglycerol (n-C16:1) + ATP + Hexadecenoate (n-C16:1) => AMP + Phosphatidylglycerol (dihexadec-9-enoyl, n-C16:1) + Diphosphate in the cytosol. 2-acyl-glycerophospho-glycerol acyltransferase (n-C16:1), encoded by k141_136_124 or k141_85_203.
- Dihydroxyacetone phosphate + H+ + NADH <=> Glycerol 3-phosphate + NAD+ in the cytosol. Glycerol 3 phosphate dehydrogenase  NAD (EC 1.1.1.8, 1.1.1.94), encoded by k141_176_288.
- Dodecanoyl-ACP (n-C12:0ACP) + Glycerol 3-phosphate => 1-dodecanoyl-sn-glycerol 3-phosphate + Acyl carrier protein in the cytosol. Glycerol-3-phosphate acyltransferase (C12:0) (EC 2.3.1.15), encoded by k141_173_59.
- 1-dodecanoyl-sn-glycerol 3-phosphate + Dodecanoyl-ACP (n-C12:0ACP) => Acyl carrier protein + 1,2-didodecanoyl-sn-glycerol 3-phosphate in the cytosol. 1-tetradecanoyl-sn-glycerol 3-phosphate O-acyltransferase (n-C12:0) (EC 2.3.1.51), encoded by k141_120_34 or k141_181_53.
- CTP + H+ + 1,2-didodecanoyl-sn-glycerol 3-phosphate => CDP-1,2-didodecanoylglycerol + Diphosphate in the cytosol. CDP-diacylglycerol synthetase (n-C12:0) (EC 2.7.7.41), encoded by k141_117_22 or k141_181_52.
- CDP-1,2-didodecanoylglycerol + Glycerol 3-phosphate => CMP + H+ + Phosphatidylglycerophosphate (didodecanoyl, n-C12:0) in the cytosol. Phosphatidylglycerol synthase (n-C12:0) (EC 2.7.8.5), encoded by k141_85_73.
- H2O + Phosphatidylglycerophosphate (didodecanoyl, n-C12:0) => Phosphatidylglycerol (didodecanoyl, n-C12:0) + Phosphate in the cytosol. Phosphatidylglycerol phosphate phosphatase (n-C14:0) (EC 3.1.3.27), encoded by k141_28_9 or k141_50_14.
- CDP-1,2-didodecanoylglycerol + L-Serine => CMP + H+ + Phosphatidylserine (didodecanoyl, n-C12:0) in the cytosol. Phosphatidylserine syntase (n-C12:0) (EC 2.7.8.8), encoded by k141_85_127.
- H+ + Phosphatidylserine (didodecanoyl, n-C12:0) => CO2 + Phosphatidylethanolamine (didodecanoyl, n-C12:0) in the cytosol. Phosphatidylserine decarboxylase (n-C12:0) (EC 4.1.1.65), encoded by k141_85_128.
- H2O + 1,2-didodecanoyl-sn-glycerol 3-phosphate => 1,2-Diacyl-sn-glycerol (didodecanoyl, n-C12:0) + Phosphate in the cytosol. Phosphatidate phosphatase (n-C12:0), encoded by k141_28_9.
- 1,2-Diacyl-sn-glycerol (didodecanoyl, n-C12:0) + ATP => ADP + H+ + 1,2-didodecanoyl-sn-glycerol 3-phosphate in the cytosol. Diacylglycerol kinase (n-C12:0), no gene assigned.
- Glycerol 3-phosphate + Cis-tetradec-7-enoyl-[acyl-carrier protein] (n-C14:1) => 1-tetradec-7-enoyl-sn-glycerol 3-phosphate + Acyl carrier protein in the cytosol. Glycerol-3-phosphate acyltransferase (C14:1) (EC 2.3.1.15), encoded by k141_173_59.
- 1-tetradec-7-enoyl-sn-glycerol 3-phosphate + Cis-tetradec-7-enoyl-[acyl-carrier protein] (n-C14:1) => Acyl carrier protein + 1,2-ditetradec-7-enoyl-sn-glycerol 3-phosphate in the cytosol. 1-tetradec-7-enoyl-sn-glycerol 3-phosphate O-acyltransferase (n-C14:1) (EC 2.3.1.51), encoded by k141_120_34.
- CTP + H+ + 1,2-ditetradec-7-enoyl-sn-glycerol 3-phosphate => CDP-1,2-ditetradec-7-enoylglycerol + Diphosphate in the cytosol. CDP-diacylglycerol synthetase (n-C14:1) (EC 2.7.7.41), encoded by k141_117_22 or k141_181_52.
- CDP-1,2-ditetradec-7-enoylglycerol + Glycerol 3-phosphate => CMP + H+ + Phosphatidylglycerophosphate (ditetradec-7-enoyl, n-C14:1) in the cytosol. Phosphatidylglycerol synthase (n-C14:1), encoded by k141_85_73.
- H2O + Phosphatidylglycerophosphate (ditetradec-7-enoyl, n-C14:1) => Phosphatidylglycerol (ditetradec-7-enoyl, n-C14:1) + Phosphate in the cytosol. Phosphatidylglycerol phosphate phosphatase (n-C14:1), encoded by k141_28_9 or k141_50_14.
- CDP-1,2-ditetradec-7-enoylglycerol + L-Serine => CMP + H+ + Phosphatidylserine (ditetradec-7-enoyl, n-C14:1) in the cytosol. Phosphatidylserine syntase (n-C14:1), encoded by k141_85_127.
- H+ + Phosphatidylserine (ditetradec-7-enoyl, n-C14:1) => CO2 + Phosphatidylethanolamine (ditetradec-7-enoyl, n-C14:1) in the cytosol. Phosphatidylserine decarboxylase (n-C14:1), encoded by k141_85_128.
- H2O + 1,2-ditetradec-7-enoyl-sn-glycerol 3-phosphate => 1,2-Diacyl-sn-glycerol (ditetradec-7-enoyl, n-C14:1) + Phosphate in the cytosol. Phosphatidate phosphatase (n-C14:1), encoded by k141_28_9.
- 1,2-Diacyl-sn-glycerol (ditetradec-7-enoyl, n-C14:1) + ATP => ADP + H+ + 1,2-ditetradec-7-enoyl-sn-glycerol 3-phosphate in the cytosol. Diacylglycerol kinase (n-C14:1), no gene assigned.
- Glycerol 3-phosphate + Cis-hexadec-9-enoyl-[acyl-carrier protein] (n-C16:1) => 1-hexadec-9-enoyl-sn-glycerol 3-phosphate + Acyl carrier protein in the cytosol. Glycerol-3-phosphate acyltransferase (C16:1) (EC 2.3.1.15), encoded by k141_173_59.
- 1-hexadec-9-enoyl-sn-glycerol 3-phosphate + Cis-hexadec-9-enoyl-[acyl-carrier protein] (n-C16:1) => Acyl carrier protein + 1,2-dihexadec-9-enoyl-sn-glycerol 3-phosphate in the cytosol. 1-hexadec-7-enoyl-sn-glycerol 3-phosphate O-acyltransferase (n-C16:1) (EC 2.3.1.51), encoded by k141_120_34 or k141_181_53.
- CTP + H+ + 1,2-dihexadec-9-enoyl-sn-glycerol 3-phosphate => CDP-1,2-dihexadec-9-enoylglycerol + Diphosphate in the cytosol. CDP-diacylglycerol synthetase (n-C16:1) (EC 2.7.7.41), encoded by k141_117_22 or k141_181_52.
- CDP-1,2-dihexadec-9-enoylglycerol + Glycerol 3-phosphate => CMP + H+ + Phosphatidylglycerophosphate (dihexadec-9-enoyl, n-C16:1) in the cytosol. Phosphatidylglycerol synthase (n-C16:1) (EC 2.7.8.5), encoded by k141_85_73.
- H2O + Phosphatidylglycerophosphate (dihexadec-9-enoyl, n-C16:1) => Phosphatidylglycerol (dihexadec-9-enoyl, n-C16:1) + Phosphate in the cytosol. Phosphatidylglycerol phosphate phosphatase (n-C16:1) (EC 3.1.3.27), encoded by k141_28_9 or k141_50_14.
- CDP-1,2-dihexadec-9-enoylglycerol + L-Serine => CMP + H+ + Phosphatidylserine (dihexadec-9-enoyl, n-C16:1) in the cytosol. Phosphatidylserine syntase (n-C16:1) (EC 2.7.8.8), encoded by k141_85_127.
- H+ + Phosphatidylserine (dihexadec-9-enoyl, n-C16:1) => CO2 + Phosphatidylethanolamine (dihexadec-9enoyl, n-C16:1) in the cytosol. Phosphatidylserine decarboxylase (n-C16:1) (EC 4.1.1.65), encoded by k141_85_128.
- H2O + 1,2-dihexadec-9-enoyl-sn-glycerol 3-phosphate => 1,2-Diacyl-sn-glycerol (dihexadec-9-enoyl, n-C16:1) + Phosphate in the cytosol. Phosphatidate phosphatase (n-C16:1), encoded by k141_28_9.
- 1,2-Diacyl-sn-glycerol (dihexadec-9-enoyl, n-C16:1) + ATP => ADP + H+ + 1,2-dihexadec-9-enoyl-sn-glycerol 3-phosphate in the cytosol. Diacylglycerol kinase (n-C16:1), no gene assigned.
- CDP-1,2-ditetradecanoylglycerol + Glycerol 3-phosphate => CMP + H+ + Phosphatidylglycerophosphate (ditetradecanoyl, n-C14:0) in the cytosol. Phosphatidylglycerol synthase (n-C14:0), encoded by k141_85_73.
- H2O + Phosphatidylglycerophosphate (ditetradecanoyl, n-C14:0) => Phosphatidylglycerol (ditetradecanoyl, n-C14:0) + Phosphate in the cytosol. Phosphatidylglycerol phosphate phosphatase (n-C14:0), encoded by k141_28_9 or k141_50_14.
- CDP-1,2-dihexadecanoylglycerol + Glycerol 3-phosphate => CMP + H+ + Phosphatidylglycerophosphate (dihexadecanoyl, n-C16:0) in the cytosol. Phosphatidylglycerol synthase (n-C16:0) (EC 2.7.8.5), encoded by k141_50_12 or k141_85_73.
- H2O + Phosphatidylglycerophosphate (dihexadecanoyl, n-C16:0) => Phosphatidylglycerol (dihexadecanoyl, n-C16:0) + Phosphate in the cytosol. Phosphatidylglycerol phosphate phosphatase (n-C16:0) (EC 3.1.3.27), encoded by k141_28_9 or k141_50_14.
- 2 Phosphatidylglycerol (dihexadecanoyl, n-C16:0) <=> Cardiolipin (tetrahexadecanoyl, n-C16:0) + Glycerol in the cytosol. Cardiolipin synthase (n-C16:0), encoded by k141_117_50.
- CDP-1,2-dioctadecanoylglycerol + Glycerol 3-phosphate => CMP + H+ + Phosphatidylglycerophosphate (dioctadecanoyl, n-C18:0) in the cytosol. Phosphatidylglycerol synthase (n-C18:0) (EC 2.7.8.5), encoded by k141_85_73.
- H2O + Phosphatidylglycerophosphate (dioctadecanoyl, n-C18:0) => Phosphatidylglycerol (dioctadecanoyl, n-C18:0) + Phosphate in the cytosol. Phosphatidylglycerol phosphate phosphatase (n-C18:0) (EC 3.1.3.27), encoded by k141_28_9 or k141_50_14.
- CDP-1,2-dioctadec-11-enoylglycerol + Glycerol 3-phosphate => CMP + H+ + Phosphatidylglycerophosphate (dioctadec-11-enoyl, n-C18:1) in the cytosol. Phosphatidylglycerol synthase (n-C18:1) (EC 2.7.8.5), encoded by k141_85_73.
- H2O + Phosphatidylglycerophosphate (dioctadec-11-enoyl, n-C18:1) => Phosphatidylglycerol (dioctadec-11-enoyl, n-C18:1) + Phosphate in the cytosol. Phosphatidylglycerol phosphate phosphatase (n-C18:1) (EC 3.1.3.27), encoded by k141_28_9 or k141_50_14.
- Glycerophosphoglycerol + H2O => Glycerol 3-phosphate + Glycerol + H+ in the cytosol. Glycerophosphodiester phosphodiesterase (Glycerophosphoglycerol) (EC 3.1.4.46), encoded by k141_120_157 or k141_120_158 or k141_123_55.
- 2-Acyl-sn-glycero-3-phosphoethanolamine (n-C12:0) + H2O => Dodecanoate (n-C12:0) + Sn-Glycero-3-phosphoethanolamine + H+ in the cytosol. Lysophospholipase L2 (2-acylglycerophosphoethanolamine, n-C12:0), no gene assigned.
- Sn-Glycero-3-phosphoethanolamine + H2O => Ethanolamine + Glycerol 3-phosphate + H+ in the cytosol. Glycerophosphodiester phosphodiesterase (Glycerophosphoethanolamine) (EC 3.1.4.2, 3.1.4.46), encoded by k141_120_157 or k141_120_158 or k141_120_69 or k141_123_55.
- 2-Acyl-sn-glycero-3-phosphoethanolamine (n-C14:1) + H2O => Sn-Glycero-3-phosphoethanolamine + H+ + Tetradecenoate (n-C14:1) in the cytosol. Lysophospholipase L2 (2-acylglycerophosphoethanolamine, n-C14:1), no gene assigned.
- 2-Acyl-sn-glycero-3-phosphoethanolamine (n-C16:1) + H2O => Sn-Glycero-3-phosphoethanolamine + H+ + Hexadecenoate (n-C16:1) in the cytosol. Lysophospholipase L2 (2-acylglycerophosphoethanolamine, n-C16:1), no gene assigned.
- H2O + Phosphatidylglycerophosphate (didodecanoyl, n-C12:0) => Phosphatidylglycerol (didodecanoyl, n-C12:0) + Phosphate in the periplasm. Phosphatidylglycerol phosphate phosphatase (periplasm, n-C14:0) (EC 3.1.3.27), encoded by k141_28_9 or k141_50_14.
- 2 Phosphatidylglycerol (didodecanoyl, n-C12:0) <=> Cardiolipin (tetradodecanoyl, n-C12:0) + Glycerol in the periplasm. Cardiolipin synthase (periplasmic, n-C12:0), encoded by k141_117_50 or k141_176_213 or k141_85_27.
- Cardiolipin (tetradodecanoyl, n-C12:0) + H2O => H+ + 1,2-didodecanoyl-sn-glycerol 3-phosphate + Phosphatidylglycerol (didodecanoyl, n-C12:0) in the periplasm. Cardiolipin hydrolase (periplasm, n-C12:0), no gene assigned.
- H2O + 1,2-didodecanoyl-sn-glycerol 3-phosphate => 1,2-Diacyl-sn-glycerol (didodecanoyl, n-C12:0) + Phosphate in the periplasm. Phosphatidate phosphatase (periplasmic, n-C12:0), encoded by k141_28_9.
- H2O + Phosphatidylglycerol (didodecanoyl, n-C12:0) => 2-Acyl-sn-glycero-3-phosphoglycerol (n-C12:0) + Dodecanoate (n-C12:0) + H+ in the periplasm. Phospholipase A1 (phosphatidylglycerol, n-C12:0) (periplasm), no gene assigned.
- 2 Phosphatidylglycerol (ditetradecanoyl, n-C14:0) <=> Cardiolipin (tetratetradecanoyl, n-C14:0) + Glycerol in the periplasm. Cardiolipin synthase (periplasmic, n-C14:0), encoded by k141_117_50 or k141_176_213 or k141_85_27.
- Cardiolipin (tetratetradecanoyl, n-C14:0) + H2O => H+ + 1,2-ditetradecanoyl-sn-glycerol 3-phosphate + Phosphatidylglycerol (ditetradecanoyl, n-C14:0) in the periplasm. Cardiolipin hydrolase (periplasm, n-C14:0), no gene assigned.
- H2O + 1,2-ditetradecanoyl-sn-glycerol 3-phosphate => 1,2-Diacyl-sn-glycerol (ditetradecanoyl, n-C14:0) + Phosphate in the periplasm. Phosphatidate phosphatase (periplasmic, n-C14:0), encoded by k141_28_9.
- 2 Phosphatidylglycerol (ditetradec-7-enoyl, n-C14:1) <=> Cardiolipin (tetratetradec-7-enoyl, n-C14:1) + Glycerol in the periplasm. Cardiolipin synthase (periplasmic, n-C14:1), encoded by k141_117_50 or k141_176_213 or k141_85_27.
- Cardiolipin (tetratetradec-7-enoyl, n-C14:1) + H2O => H+ + 1,2-ditetradec-7-enoyl-sn-glycerol 3-phosphate + Phosphatidylglycerol (ditetradec-7-enoyl, n-C14:1) in the periplasm. Cardiolipin hydrolase (periplasm, n-C14:1), no gene assigned.
- H2O + 1,2-ditetradec-7-enoyl-sn-glycerol 3-phosphate => 1,2-Diacyl-sn-glycerol (ditetradec-7-enoyl, n-C14:1) + Phosphate in the periplasm. Phosphatidate phosphatase (periplasmic, n-C14:1), encoded by k141_28_9.
- H2O + Phosphatidylglycerol (ditetradec-7-enoyl, n-C14:1) => 2-Acyl-sn-glycero-3-phosphoglycerol (n-C14:1) + H+ + Tetradecenoate (n-C14:1) in the periplasm. Phospholipase A1 (phosphatidylglycerol, n-C14:1) (periplasm), no gene assigned.
- 2 Phosphatidylglycerol (dihexadecanoyl, n-C16:0) <=> Cardiolipin (tetrahexadecanoyl, n-C16:0) + Glycerol in the periplasm. Cardiolipin synthase (periplasmic, n-C16:0), encoded by k141_117_50 or k141_176_213 or k141_85_27.
- Cardiolipin (tetrahexadecanoyl, n-C16:0) + H2O => H+ + 1,2-dihexadecanoyl-sn-glycerol 3-phosphate + Phosphatidylglycerol (dihexadecanoyl, n-C16:0) in the periplasm. Cardiolipin hydrolase (periplasm, n-C16:0), no gene assigned.
- H2O + 1,2-dihexadecanoyl-sn-glycerol 3-phosphate => 1,2-Diacyl-sn-glycerol (dihexadecanoyl, n-C16:0) + Phosphate in the periplasm. Phosphatidate phosphatase (periplasmic, n-C16:0) (EC 3.1.3.4), encoded by k141_28_9.
- 2 Phosphatidylglycerol (dihexadec-9-enoyl, n-C16:1) <=> Cardiolipin (tetrahexadec-9-enoyl, n-C16:1) + Glycerol in the periplasm. Cardiolipin synthase (periplasmic, n-C16:1), encoded by k141_117_50 or k141_176_213 or k141_85_27.
- Cardiolipin (tetrahexadec-9-enoyl, n-C16:1) + H2O => H+ + 1,2-dihexadec-9-enoyl-sn-glycerol 3-phosphate + Phosphatidylglycerol (dihexadec-9-enoyl, n-C16:1) in the periplasm. Cardiolipin hydrolase (periplasm, n-C16:1), no gene assigned.
- H2O + 1,2-dihexadec-9-enoyl-sn-glycerol 3-phosphate => 1,2-Diacyl-sn-glycerol (dihexadec-9-enoyl, n-C16:1) + Phosphate in the periplasm. Phosphatidate phosphatase (periplasmic, n-C16:1), encoded by k141_28_9.
- H2O + Phosphatidylglycerol (dihexadec-9-enoyl, n-C16:1) => 2-Acyl-sn-glycero-3-phosphoglycerol (n-C16:1) + H+ + Hexadecenoate (n-C16:1) in the periplasm. Phospholipase A1 (phosphatidylglycerol, n-C16:1) (periplasm), no gene assigned.
- 2 Phosphatidylglycerol (dioctadecanoyl, n-C18:0) <=> Cardiolipin (tetraoctadecanoyl, n-C18:0) + Glycerol in the periplasm. Cardiolipin synthase (periplasmic, n-C18:0), encoded by k141_117_50 or k141_176_213 or k141_85_27.
- Cardiolipin (tetraoctadecanoyl, n-C18:0) + H2O => H+ + 1,2-dioctadecanoyl-sn-glycerol 3-phosphate + Phosphatidylglycerol (dioctadecanoyl, n-C18:0) in the periplasm. Cardiolipin hydrolase (periplasm, n-C18:0), no gene assigned.
- H2O + 1,2-dioctadecanoyl-sn-glycerol 3-phosphate => 1,2-Diacyl-sn-glycerol (dioctadecanoyl, n-C18:0) + Phosphate in the periplasm. Phosphatidate phosphatase (periplasmic, n-C18:0), encoded by k141_28_9.
- 2 Phosphatidylglycerol (dioctadec-11-enoyl, n-C18:1) <=> Cardiolipin (tetraoctadec-11-enoyl, n-C18:1) + Glycerol in the periplasm. Cardiolipin synthase (periplasmic, n-C18:1), encoded by k141_117_50 or k141_176_213 or k141_85_27.
- Cardiolipin (tetraoctadec-11-enoyl, n-C18:1) + H2O => H+ + 1,2-dioctadec-11-enoyl-sn-glycerol 3-phosphate + Phosphatidylglycerol (dioctadec-11-enoyl, n-C18:1) in the periplasm. Cardiolipin hydrolase (periplasm, n-C18:1), no gene assigned.
- H2O + 1,2-dioctadec-11-enoyl-sn-glycerol 3-phosphate => 1,2-Diacyl-sn-glycerol (dioctadec-11-enoyl, n-C18:1) + Phosphate in the periplasm. Phosphatidate phosphatase (periplasmic, n-C18:1), encoded by k141_28_9.
- H2O + Phosphatidylglycerol (dioctadec-11-enoyl, n-C18:1) => 2-Acyl-sn-glycero-3-phosphoglycerol (n-C18:1) + H+ + Octadecenoate (n-C18:1) in the periplasm. Phospholipase A1 (phosphatidylglycerol, n-C18:1) (periplasm), no gene assigned.
- H2O + Phosphatidylglycerophosphate (ditetradecanoyl, n-C14:0) => Phosphatidylglycerol (ditetradecanoyl, n-C14:0) + Phosphate in the periplasm. Phosphatidylglycerol phosphate phosphatase (periplasm, n-C14:0), encoded by k141_28_9 or k141_50_14.
- H2O + Phosphatidylglycerophosphate (ditetradec-7-enoyl, n-C14:1) => Phosphatidylglycerol (ditetradec-7-enoyl, n-C14:1) + Phosphate in the periplasm. Phosphatidylglycerol phosphate phosphatase (periplasm, n-C14:1), encoded by k141_28_9 or k141_50_14.
- H2O + Phosphatidylglycerophosphate (dihexadecanoyl, n-C16:0) => Phosphatidylglycerol (dihexadecanoyl, n-C16:0) + Phosphate in the periplasm. Phosphatidylglycerol phosphate phosphatase (periplasm, n-C16:0) (EC 3.1.3.27), encoded by k141_28_9 or k141_50_14.
- H2O + Phosphatidylglycerophosphate (dihexadec-9-enoyl, n-C16:1) => Phosphatidylglycerol (dihexadec-9-enoyl, n-C16:1) + Phosphate in the periplasm. Phosphatidylglycerol phosphate phosphatase (periplasm, n-C16:1) (EC 3.1.3.27), encoded by k141_28_9 or k141_50_14.
- H2O + Phosphatidylglycerophosphate (dioctadecanoyl, n-C18:0) => Phosphatidylglycerol (dioctadecanoyl, n-C18:0) + Phosphate in the periplasm. Phosphatidylglycerol phosphate phosphatase (periplasm, n-C18:0) (EC 3.1.3.27), encoded by k141_28_9 or k141_50_14.
- H2O + Phosphatidylglycerophosphate (dioctadec-11-enoyl, n-C18:1) => Phosphatidylglycerol (dioctadec-11-enoyl, n-C18:1) + Phosphate in the periplasm. Phosphatidylglycerol phosphate phosphatase (periplasm, n-C18:1) (EC 3.1.3.27), encoded by k141_28_9 or k141_50_14.
- H2O + Phosphatidylethanolamine (didodecanoyl, n-C12:0) => 2-Acyl-sn-glycero-3-phosphoethanolamine (n-C12:0) + Dodecanoate (n-C12:0) + H+ in the periplasm. Phospholipase A1 (phosphatidylethanolamine, n-C12:0) (periplasm), no gene assigned.
- H2O + Phosphatidylethanolamine (ditetradecanoyl, n-C14:0) => 2-Acyl-sn-glycero-3-phosphoethanolamine (n-C14:0) + H+ + Tetradecanoate (n-C14:0) in the periplasm. Phospholipase A1 (phosphatidylethanolamine, n-C14:0) (periplasm), no gene assigned.
- H2O + Phosphatidylethanolamine (ditetradec-7-enoyl, n-C14:1) => 2-Acyl-sn-glycero-3-phosphoethanolamine (n-C14:1) + H+ + Tetradecenoate (n-C14:1) in the periplasm. Phospholipase A1 (phosphatidylethanolamine, n-C14:1) (periplasm), no gene assigned.
- H2O + Phosphatidylethanolamine (dihexadecanoyl, n-C16:0) => 2-Acyl-sn-glycero-3-phosphoethanolamine (n-C16:0) + H+ + Hexadecanoate (n-C16:0) in the periplasm. Phospholipase A1 (phosphatidylethanolamine, n-C16:0) (periplasm) (EC 3.1.1.32), no gene assigned.
- H2O + Phosphatidylethanolamine (dihexadec-9enoyl, n-C16:1) => 2-Acyl-sn-glycero-3-phosphoethanolamine (n-C16:1) + H+ + Hexadecenoate (n-C16:1) in the periplasm. Phospholipase A1 (phosphatidylethanolamine, n-C16:1) (periplasm), no gene assigned.
- H2O + Phosphatidylethanolamine (dioctadecanoyl, n-C18:0) => 2-Acyl-sn-glycero-3-phosphoethanolamine (n-C18:0) + H+ + Octadecanoate (n-C18:0) in the periplasm. Phospholipase A1 (phosphatidylethanolamine, n-C18:0) (periplasm) (EC 3.1.1.32), no gene assigned.
- H2O + Phosphatidylethanolamine (dioctadec-11-enoyl, n-C18:1) => 2-Acyl-sn-glycero-3-phosphoethanolamine (n-C18:1) + H+ + Vaccenic acid in the periplasm. Phospholipase A1  phosphatidylethanolamine  n C181   periplasm, no gene assigned.
- 1,2-Diacyl-sn-glycerol (ditetradecanoyl, n-C14:0) + ATP => ADP + H+ + 1,2-ditetradecanoyl-sn-glycerol 3-phosphate in the cytosol. Diacylglycerol kinase (n-C14:0), no gene assigned.
- CTP + H+ + 1,2-ditetradecanoyl-sn-glycerol 3-phosphate => CDP-1,2-ditetradecanoylglycerol + Diphosphate in the cytosol. CDP-diacylglycerol synthetase (n-C14:0) (EC 2.7.7.41), encoded by k141_117_22 or k141_181_52.
- H2O + 1,2-ditetradecanoyl-sn-glycerol 3-phosphate => 1,2-Diacyl-sn-glycerol (ditetradecanoyl, n-C14:0) + Phosphate in the cytosol. Phosphatidate phosphatase (n-C14:0), encoded by k141_28_9.
- 1,2-Diacyl-sn-glycerol (dihexadecanoyl, n-C16:0) + ATP => ADP + H+ + 1,2-dihexadecanoyl-sn-glycerol 3-phosphate in the cytosol. Diacylglycerol kinase (n-C16:0) (EC 2.7.1.107), no gene assigned.
- CTP + H+ + 1,2-dihexadecanoyl-sn-glycerol 3-phosphate => CDP-1,2-dihexadecanoylglycerol + Diphosphate in the cytosol. CDP-diacylglycerol synthetase (n-C16:0) (EC 2.7.7.41), encoded by k141_117_22 or k141_181_52.
- H2O + 1,2-dihexadecanoyl-sn-glycerol 3-phosphate => 1,2-Diacyl-sn-glycerol (dihexadecanoyl, n-C16:0) + Phosphate in the cytosol. Phosphatidate phosphatase (n-C16:0) (EC 3.1.3.4), encoded by k141_28_9.
- 1,2-Diacyl-sn-glycerol (dioctadecanoyl, n-C18:0) + ATP => ADP + H+ + 1,2-dioctadecanoyl-sn-glycerol 3-phosphate in the cytosol. Diacylglycerol kinase (n-C18:0), no gene assigned.
- CTP + H+ + 1,2-dioctadecanoyl-sn-glycerol 3-phosphate => CDP-1,2-dioctadecanoylglycerol + Diphosphate in the cytosol. CDP-diacylglycerol synthetase (n-C18:0) (EC 2.7.7.41), encoded by k141_117_22 or k141_181_52.
- H2O + 1,2-dioctadecanoyl-sn-glycerol 3-phosphate => 1,2-Diacyl-sn-glycerol (dioctadecanoyl, n-C18:0) + Phosphate in the cytosol. Phosphatidate phosphatase (n-C18:0), encoded by k141_28_9.
- 1,2-Diacyl-sn-glycerol (dioctadec-11-enoyl, n-C18:1) + ATP => ADP + H+ + 1,2-dioctadec-11-enoyl-sn-glycerol 3-phosphate in the cytosol. Diacylglycerol kinase (n-C18:1), no gene assigned.
- CTP + H+ + 1,2-dioctadec-11-enoyl-sn-glycerol 3-phosphate => CDP-1,2-dioctadec-11-enoylglycerol + Diphosphate in the cytosol. CDP-diacylglycerol synthetase (n-C18:1) (EC 2.7.7.41), encoded by k141_117_22 or k141_181_52.
- H2O + 1,2-dioctadec-11-enoyl-sn-glycerol 3-phosphate => 1,2-Diacyl-sn-glycerol (dioctadec-11-enoyl, n-C18:1) + Phosphate in the cytosol. Phosphatidate phosphatase (n-C18:1), encoded by k141_28_9.

Genes: k141_136_124, k141_85_203, k141_173_59, k141_120_34, k141_181_53, k141_117_50, k141_176_213, k141_85_27, k141_117_22, k141_181_52, k141_176_288, k141_120_157, k141_120_158, k141_120_69, k141_123_55, k141_28_9, k141_50_14, k141_85_73, k141_50_12, k141_85_128, k141_85_127